De Novo Triacylglycerol Biosynthesis TG(18:2(9Z,12Z)/18:3(6Z,9Z,12Z)/22:4(7Z,10Z,13Z,16Z)) (SMP0075415, PW076431)

Organism: Bos taurus
Category: Metabolite Pathway / Metabolic
Propagated by homology from SMP0024297

Description
A triglyceride (TG, triacylglycerol, TAG, or triacylglyceride) is an ester derived from glycerol and three fatty acids. Triglycerides are the main constituents of body fat in humans and other animals, as well as vegetable fat. They are also present in the blood to enable the bidirectional transference of adipose fat and blood glucose from the liver, and are a major component of human skin oils (Wikipedia). De novo biosynthesis of triglycerides is also known as the phosphatidic acid pathway, and it is mainly associated with the liver and adipose tissue. All membrane-localized enzymes are coloured dark green in the image. First, dihydroxyacetone phosphate (or glycerone phosphate) from glycolysis is used by the cytosolic enzyme glycerol-3-phosphate dehydrogenase [NAD(+)] to synthesize sn-glycerol 3-phosphate. Second, the mitochondrial outer membrane enzyme glycerol-3-phosphate acyltransferase esterifies an acyl-group to the sn-1 position of sn-glycerol 3-phosphate to form 1-acyl-sn-glycerol 3-phosphate (lysophosphatidic acid or LPA). The next three steps are localized to the endoplasmic reticulum membrane. The enzyme 1-acyl-sn-glycerol-3-phosphate acyltransferase converts LPA into phosphatidic acid (1,2-diacyl-sn-glycerol 3-phosphate) by esterifying an acyl-group to the sn-2 position of the glycerol backbone. Next, magnesium-dependent phosphatidate phosphatase catalyzes the conversion of phosphatidic acid into diacylglycerol. Last, the enzyme diacylglycerol O-acyltransferase synthesizes triacylglycerol from diacylglycerol and a fatty acyl-CoA.

Proteins
Glycerol-3-phosphate dehydrogenase [NAD(+)], cytoplasmic (GPD1, Q5EA88); Dihydroxyacetone phosphate acyltransferase (GNPAT, A4IF87); Lipin 1 (LPIN1, E1BPE8); Diacylglycerol O-acyltransferase 1 (DGAT1, Q8MK44); 1-acyl-sn-glycerol-3-phosphate acyltransferase alpha (AGPAT1, Q95JH2)

Metabolites
Adrenoyl-CoA; Coenzyme A; DG(18:2(9Z,12Z)/18:3(6Z,9Z,12Z)/0:0); Dihydroxyacetone phosphate; Glycerol 3-phosphate; Hydrogen Ion; LPA(18:2(9Z,12Z)/0:0); Linoleoyl-CoA; NAD; NADH; PA(18:2(9Z,12Z)/18:3(6Z,9Z,12Z)); Phosphate; TG(18:2(9Z,12Z)/18:3(6Z,9Z,12Z)/22:4(7Z,10Z,13Z,16Z)); Water; gamma-Linolenoyl-CoA

Steps
1. NADH + Dihydroxyacetone phosphate + Hydrogen Ion => NAD + Glycerol 3-phosphate; enzyme: Glycerol-3-phosphate dehydrogenase [NAD(+)], cytoplasmic (GPD1)
2. Linoleoyl-CoA + Glycerol 3-phosphate => Coenzyme A + LPA(18:2(9Z,12Z)/0:0); enzyme: Dihydroxyacetone phosphate acyltransferase (GNPAT)
3. Transport: LPA(18:2(9Z,12Z)/0:0) [Mitochondrial Outer Membrane] => LPA(18:2(9Z,12Z)/0:0) [Endoplasmic Reticulum Membrane]
4. LPA(18:2(9Z,12Z)/0:0) + gamma-Linolenoyl-CoA => Coenzyme A + PA(18:2(9Z,12Z)/18:3(6Z,9Z,12Z)); enzyme: 1-acyl-sn-glycerol-3-phosphate acyltransferase alpha (AGPAT1)
5. PA(18:2(9Z,12Z)/18:3(6Z,9Z,12Z)) + Water => DG(18:2(9Z,12Z)/18:3(6Z,9Z,12Z)/0:0) + Phosphate; enzyme: Lipin 1 (LPIN1)
6. DG(18:2(9Z,12Z)/18:3(6Z,9Z,12Z)/0:0) + Adrenoyl-CoA => Coenzyme A + TG(18:2(9Z,12Z)/18:3(6Z,9Z,12Z)/22:4(7Z,10Z,13Z,16Z)); enzyme: Diacylglycerol O-acyltransferase 1 (DGAT1)

Linked pathways
Glycolysis via Dihydroxyacetone phosphate

References
PMID 8944226, PMID 16305752, PMID 11860120, PMID 19393038, PMID 11827942, PMID 12077321